One subsystem of 1549855.20 (emmamglass/ProbioticsAndWomensHealth), a genome-scale metabolic model of Haematospirillum jordaniae: 7 reactions and 8 genes.
The model file names no subsystems; reactions are grouped by the subsystem or pathway that their identifiers have in BiGG, VMH, KEGG or MetaCyc, so a group may be only a fragment of its pathway.
The model names genes by KEGG entries, such as hjo:AY555_08690. These are probably homologs, not this organism's own genes.

- BIOT + ATP => Biotinyl-5-AMP + PPi in the cytosol. Biotin:CoA ligase (AMP-forming) (EC 6.2.1.11, 6.3.4.10, 6.3.4.11), encoded by hjo:AY555_08690.
- Apo-[carboxylase] + Biotinyl-5-AMP <=> Holo-[carboxylase] + AMP + 2 H+ in the cytosol. Biotinyl-5'-AMP:apo-[carboxylase] ligase (AMP-forming) (EC 6.3.4.10, 6.3.4.11, 6.3.4.15), encoded by hjo:AY555_08690.
- S-Adenosyl-L-methionine + Malonyl-CoA <=> Malonyl-CoA methyl ester + S-Adenosyl-homocysteine in the cytosol. S-Adenosyl-L-Methionine:Malonyl-Coa O-Methyltransferase (EC 2.1.1.197), encoded by wma:WM2015_2825 or gni:GNIT_1353 or hjo:AY555_09625.
- Pimeloyl-CoA + L-Alanine + H+ <=> 8-Amino-7-oxononanoate + CoA + CO2 in the cytosol. 6-Carboxyhexanoyl-Coa:L-Alanine C-Carboxyhexanoyltransferase (Decarboxylating) (EC 2.3.1.47), encoded by hjo:AY555_09615.
- S-Adenosyl-L-methionine + 8-Amino-7-oxononanoate <=> S-Adenosyl-4-methylthio-2-oxobutanoate + 7-8-Diaminononanoate in the cytosol. 7,8-diaminonanoate transaminase (EC 2.6.1.62), encoded by hjo:AY555_09635.
- 7-8-Diaminononanoate + ATP + CO2 => Dethiobiotin + ADP + Phosphate + 3 H+ in the cytosol. 7,8-Diaminononanoate:carbon-dioxide cyclo-ligase (EC 6.3.3.3), encoded by hjo:AY555_09630.
- O-[S-(6-methoxycarbonylhexanoyl)pantetheine-4'-phosphoryl]-L-serine(1-) residue + H2O <=> 7-Hydroxy-7-oxoheptanoyl-[acyl-carrier protein] + Methanol in the cytosol. Pimelyl-[Acyl-Carrier Protein] Methyl Ester Hydrolase (EC 3.1.1.85), encoded by hjo:AY555_09620.

Subsystem: Biotin metabolism